Valine, leucine and isoleucine degradation in Bacillus subtilis subsp. subtilis str. 168
Subsystem of Bacillus subtilis subsp. subtilis str. 168_GCF_000009045.1.seed (wupeng1998/PEAR), a genome-scale metabolic model of Bacillus subtilis subsp. subtilis str. 168. It holds 22 reactions and 14 genes.
The model file names no subsystems; reactions are grouped by the subsystem or pathway that their identifiers have in BiGG, VMH, KEGG or MetaCyc, so a group may be only a fragment of its pathway.

1. Propanoyl-CoA:carbon-dioxide ligase (ADP-forming), EC 6.4.1.3
   ATP + Propionyl-CoA + H2CO3 → ADP + Phosphate + H+ + D-methylmalonyl-CoA  (cytosol)
   Genes: yqjD

2. Methylmalonyl-CoA epimerase, EC 5.1.99.1
   L-methylmalonyl-CoA ⇌ D-methylmalonyl-CoA  (cytosol)
   Genes: yqjC

3. 2-methylpropanoyl-CoA:enzyme N6-(dihydrolipoyl)lysine S-(2-methylpropanoyl)transferase, EC 2.3.1.168
   Dihydrolipoamide + Isobutyryl-CoA ⇌ CoA + S-(2-Methylpropionyl)-dihydrolipoamide  (cytosol)
   Genes: bkdB

4. rxn07431, EC 1.2.4.4
   Lipoamide + 2-Methyl-1-hydroxypropyl-TPP ⇌ TPP + S-(2-Methylpropionyl)-dihydrolipoamide  (cytosol)
   Genes: bkdAB and bkdAA

5. rxn07434, EC 1.2.4.4
   TPP + H+ + 3MOP → CO2 + 2-Methyl-1-hydroxybutyl-TPP  (cytosol)
   Genes: bkdAB and bkdAA

6. rxn07435, EC 1.2.4.4
   Lipoamide + 2-Methyl-1-hydroxybutyl-TPP ⇌ TPP + S-(2-Methylbutanoyl)-dihydrolipoamide-E  (cytosol)
   Genes: bkdAB and bkdAA

7. rxn07433, EC 1.2.4.4
   Lipoamide + 3-Methyl-1-hydroxybutyl-TPP ⇌ TPP + S-(3-Methylbutanoyl)-dihydrolipoamide-E  (cytosol)
   Genes: bkdAB and bkdAA

8. rxn07430, EC 1.2.4.4
   TPP + H+ + 3-Methyl-2-oxobutanoate → CO2 + 2-Methyl-1-hydroxypropyl-TPP  (cytosol)
   Genes: bkdAB and bkdAA

9. rxn07432, EC 1.2.4.4
   TPP + H+ + 4MOP → CO2 + 3-Methyl-1-hydroxybutyl-TPP  (cytosol)
   Genes: bkdAB and bkdAA

10. 3-methylbutanoyl-CoA:enzyme N6-(dihydrolipoyl)lysine S-(3-methylbutanoyl)transferase, EC 2.3.1.168
   Dihydrolipoamide + Isovaleryl-CoA ⇌ CoA + S-(3-Methylbutanoyl)-dihydrolipoamide-E  (cytosol)
   Genes: bkdB

11. (S)-2-methylbutanoyl-CoA:enzyme N6-(dihydrolipoyl)lysine S-(2-methylbutanoyl)transferase, EC 2.3.1.168
   Dihydrolipoamide + 2-Methylbutyryl-CoA ⇌ CoA + S-(2-Methylbutanoyl)-dihydrolipoamide-E  (cytosol)
   Genes: bkdB

12. (S)-3-Hydroxy-3-methylglutaryl-CoA hydro-lyase (trans-3-methylglutaconyl-CoA-forming), EC 4.2.1.18
   HMG-CoA ⇌ H2O + 3-Methylglutaconyl-CoA  (cytosol)
   Genes: ldeF

13. L-Isoleucine:2-oxoglutarate aminotransferase, EC 2.6.1.42
   2-Oxoglutarate + L-Isoleucine ⇌ L-Glutamate + 3MOP  (cytosol)
   Genes: ilvE or ilvK

14. L-Valine:2-oxoglutarate aminotransferase, EC 2.6.1.42, 2.6.1.6
   2-Oxoglutarate + L-Valine ⇌ L-Glutamate + 3-Methyl-2-oxobutanoate  (cytosol)
   Genes: ilvE or ilvK

15. L-Leucine:2-oxoglutarate aminotransferase, EC 2.6.1.42, 2.6.1.6, 2.6.1.67
   2-Oxoglutarate + L-Leucine ⇌ L-Glutamate + 4MOP  (cytosol)
   Genes: ilvE or ilvK

16. L-leucine:NAD+ oxidoreductase(deaminating), EC 1.4.1.9
   H2O + NAD + L-Leucine ⇌ NADH + NH3 + H+ + 4MOP  (cytosol)
   Genes: bcd

17. L-Valine:NAD+ oxidoreductase(deaminating), EC 1.4.1.-, 1.4.1.23, 1.4.1.9
   H2O + NAD + L-Valine ⇌ NADH + NH3 + H+ + 3-Methyl-2-oxobutanoate  (cytosol)
   Genes: bcd

18. (S)-3-Hydroxyisobutyryl-CoA hydro-lyase, EC 4.2.1.17
   H2O + Methacrylyl-CoA ⇌ (S)-3-Hydroxyisobutyryl-CoA  (cytosol)
   Genes: fadB

19. (2S,3S)-3-Hydroxy-2-methylbutanoyl-CoA hydro-liase, EC 4.2.1.17
   2-methyl-3-hydroxy-butyryl-CoA ⇌ H2O + Tiglyl-CoA  (cytosol)
   Genes: fadB

20. 3-Methylbutanoyl-CoA:(acceptor) 2,3-oxidoreductase, EC 1.3.8.4, 1.3.99.10, 1.3.99.3
   FADH2 + Dimethylacryloyl-CoA → FAD + H+ + Isovaleryl-CoA  (cytosol)
   Genes: ldeJ

21. 3-Methylcrotonoyl-CoA:carbon-dioxide ligase (ADP-forming), EC 6.4.1.4
   ATP + H2CO3 + Dimethylacryloyl-CoA → ADP + Phosphate + H+ + 3-Methylglutaconyl-CoA  (cytosol)
   Genes: ldeE

22. acetyl-CoA:propanoyl-CoA 2-C-acetyltransferase, EC 2.3.1.16, 2.3.1.9
   Acetyl-CoA + Propionyl-CoA ⇌ CoA + 2-Methylacetoacetyl-CoA  (cytosol)
   Genes: yhfS or fadA

Genes: bkdAB, bkdAA, yqjD, bkdB, ldeF, ilvE, ilvK, bcd, fadB, yqjC, ldeJ, ldeE, yhfS, fadA